47678.1147 (emmamglass/PATHGENN): Primary bile acid biosynthesis
Organism: Bacteroides caccae
4 reactions and 2 genes.
The model file names no subsystems; reactions are grouped by the subsystem or pathway that their identifiers have in BiGG, VMH, KEGG or MetaCyc, so a group may be only a fragment of its pathway.
Gene identifiers with a prefix, such as bfb:VU15_14395, appear to be sequence matches in KEGG and can belong to other species.

reaction | equation | compartment | EC | gene rule | PMID
Glycochenodeoxycholate amidohydrolase | Glycochenodeoxycholate + H2O <-> Glycine + Chenodiol | cytosol | 3.5.1.24 | bfb:VU15_14395 or mmed:Mame_02196 | -
Glycocholate amidohydrolase | Glycocholate + H2O <-> Cholate + Glycine | cytosol | 3.5.1.24 | bfb:VU15_14395 or mmed:Mame_02196 | -
Taurocholate amidohydrolase | Taurocholate + H2O <-> Taurine + Cholate | cytosol | 3.5.1.24 | bfb:VU15_14395 or mmed:Mame_02196 | -
chenodeoxycholoyltaurine amidohydrolase | Taurochenodeoxycholate + H2O <-> Taurine + Chenodiol | cytosol | 3.5.1.24, 3.5.1.74 | bfb:VU15_14395 or mmed:Mame_02196 | -